Micrococcus_SEED_model (itsamit/GCM): Arginine and proline metabolism
Organism: Micrococcus luteus
22 reactions and 18 genes.
The model file names no subsystems; reactions are grouped by the subsystem or pathway that their identifiers have in BiGG, VMH, KEGG or MetaCyc, so a group may be only a fragment of its pathway.

1. Creatinine iminohydrolase, EC 3.5.4.1, 3.5.4.21
   H2O + H+ + Creatinine <=> NH3 + N-Methylhydantoin  (cytosol_0)
   Genes: fig|6666666.1000594.peg.2214

2. 1-Pyrroline-4-hydroxy-2-carboxylate aminohydrolase (decyclizing), EC 3.5.4.22
   NH3 + 2,5-Dioxopentanoate => H2O + H+ + 1-Pyrroline-4-hydroxy-2-carboxylate  (cytosol_0)
   Genes: fig|6666666.1000594.peg.2216

3. gamma-glutamyl-gamma aminobutyric acid dehydrogenase, EC 1.2.1.-
   H2O + NADP + gamma-glutamyl-gamma-butyraldehyde => NADPH + 2 H+ + gamma-Glutamyl-GABA  (cytosol_0)
   Genes: fig|6666666.1000594.peg.1523

4. L-Proline:NADP+ 5-oxidoreductase, EC 1.5.1.2
   NADP + L-Proline <=> NADPH + 2 H+ + 1-Pyrroline-5-carboxylate  (cytosol_0)
   Genes: fig|6666666.1000594.peg.1466

5. L-Proline:NAD+ 5-oxidoreductase, EC 1.5.1.2
   NAD + L-Proline <=> NADH + 2 H+ + 1-Pyrroline-5-carboxylate  (cytosol_0)
   Genes: fig|6666666.1000594.peg.1466

6. carbamoyl-phosphate:N2-acetyl-L-ornithine carbamoyltransferase, EC 2.1.3.9
   Carbamoylphosphate + N-Acetylornithine => Phosphate + H+ + N-Acetyl-L-citrulline  (cytosol_0)
   Genes: fig|6666666.1000594.peg.2144

7. N2-Acetyl-L-ornithine amidohydrolase, EC 3.5.1.14, 3.5.1.16
   H2O + N-Acetylornithine <=> Acetate + Ornithine  (cytosol_0)
   Genes: fig|6666666.1000594.peg.966

8. N2-Acetyl-L-ornithine:L-glutamate N-acetyltransferase, EC 2.3.1.35
   L-Glutamate + N-Acetylornithine <=> Ornithine + N-Acetyl-L-glutamate  (cytosol_0)
   Genes: fig|6666666.1000594.peg.1839

9. L ornithine carboxy lyase putrescine forming, EC 4.1.1.17
   Ornithine + H+ => CO2 + Putrescine  (cytosol_0)
   Genes: fig|6666666.1000594.peg.70

10. L Arginine 4 aminobutanoate amidinotransferase, EC 2.1.4.1
   L-Arginine + GABA <=> Ornithine + 4-Guanidinobutanoate  (cytosol_0)
   Genes: fig|6666666.1000594.peg.2145

11. Carbamoyl-phosphate:L-ornithine carbamoyltransferase, EC 2.1.3.3
   Ornithine + Carbamoylphosphate => Phosphate + H+ + Citrulline  (cytosol_0)
   Genes: fig|6666666.1000594.peg.1842

12. 4-Aminobutyraldehyde:NAD+ oxidoreductase, EC 1.2.1.3
   H2O + NADP + 4-Aminobutanal => NADPH + 2 H+ + GABA  (cytosol_0)
   Genes: fig|6666666.1000594.peg.1046 or fig|6666666.1000594.peg.765

13. 4-aminobutanal:NAD+ 1-oxidoreductase, EC 1.2.1.-, 1.2.1.19, 1.2.1.3
   H2O + NAD + 4-Aminobutanal => NADH + 2 H+ + GABA  (cytosol_0)
   Genes: fig|6666666.1000594.peg.1046 or fig|6666666.1000594.peg.765 or fig|6666666.1000594.peg.1523

14. rxn05126, EC 1.2.1.-
   H2O + NAD + gamma-glutamyl-gamma-butyraldehyde => NADH + 2 H+ + gamma-Glutamyl-GABA  (cytosol_0)
   Genes: fig|6666666.1000594.peg.1523

15. N acetyl L glutamate 5 semialdehyde NADP plus 5 oxidoreductase phosphrylating, EC 1.2.1.38
   NADPH + H+ + n-acetylglutamyl-phosphate => NADP + Phosphate + 2-Acetamido-5-oxopentanoate  (cytosol_0)
   Genes: fig|6666666.1000594.peg.1838

16. Urea-1-carboxylate amidohydrolase, EC 3.5.1.54
   H2O + 3 H+ + Allophanate => 2 CO2 + 2 NH3  (cytosol_0)
   Genes: (fig|6666666.1000594.peg.1352 or fig|6666666.1000594.peg.1351) and unknown gene

17. ATP:L-glutamate 5-phosphotransferase, EC 2.7.2.11
   ATP + L-Glutamate <=> ADP + L-Glutamyl  (cytosol_0)
   Genes: fig|6666666.1000594.peg.2284

18. L glutamate 5 semialdehyde NADP plus 5 oxidoreductase phosphorylating, EC 1.2.1.41
   NADPH + H+ + L-Glutamyl => NADP + Phosphate + L-Glutamate5-semialdehyde  (cytosol_0)
   Genes: fig|6666666.1000594.peg.2283

19. L-glutamate 5-semialdehyde dehydratase (spontaneous)
   L-Glutamate5-semialdehyde => H2O + H+ + 1-Pyrroline-5-carboxylate  (cytosol_0)
   Genes: unknown gene

20. L-Glutamate 5-semialdehyde:NAD+ oxidoreductase, EC 1.2.1.88, 1.5.1.12
   H2O + NAD + L-Glutamate5-semialdehyde => NADH + L-Glutamate + 2 H+  (cytosol_0)
   Genes: fig|6666666.1000594.peg.1332

21. Acetyl-CoA:L-glutamate N-acetyltransferase, EC 2.3.1.1
   Acetyl-CoA + L-Glutamate => CoA + H+ + N-Acetyl-L-glutamate  (cytosol_0)
   Genes: fig|6666666.1000594.peg.1839

22. L-Ornithine:2-oxo-acid aminotransferase, EC 2.6.1.13
   L-Glutamate5-semialdehyde + L-Glutamate => 2-Oxoglutarate + Ornithine  (cytosol_0)
   Genes: unknown gene